Nicotinate and nicotinamide metabolism in an organism or community that the file does not name
Subsystem of Pseudomonas_E_sp__S8_bc07__testmultiplegenomes_RAST_fbamodel_SEED_model (TheMEMOLab/SalmonMicrobialGenomeAtlas_SMGA), a genome-scale metabolic model of an organism or community that the file does not name. It holds 15 reactions and 22 genes.
The model file names no subsystems; reactions are grouped by the subsystem or pathway that their identifiers have in BiGG, VMH, KEGG or MetaCyc, so a group may be only a fragment of its pathway.

reaction | equation | compartment | EC | gene rule | PMID
rxn00083_c0: NADPH:NAD+ oxidoreductase (B-specific) | NAD + NADPH → NADH + NADP | cytosol_0 | 1.6.1.1, 1.6.1.2, 1.6.1.3 | Pseudomonas_E_sp._S8_bc07__testmultiplegenomes.RAST.CDS.4320 or Pseudomonas_E_sp._S8_bc07__testmultiplegenomes.RAST.CDS.6835 or Pseudomonas_E_sp._S8_bc07__testmultiplegenomes.RAST.CDS.4319 or Pseudomonas_E_sp._S8_bc07__testmultiplegenomes.RAST.CDS.4321 | -
rxn00077_c0: ATP:NAD+ 2'-phosphotransferase | ATP + NAD ⇌ NADP + ADP + H+ | cytosol_0 | 2.7.1.23 | Pseudomonas_E_sp._S8_bc07__testmultiplegenomes.RAST.CDS.594 | -
rxn00076_c0: NAD+ phosphohydrolase | H2O + NAD → AMP + 2 H+ + Nicotinamide ribonucleotide | cytosol_0 | 3.6.1.22, 3.6.1.9 | Pseudomonas_E_sp._S8_bc07__testmultiplegenomes.RAST.CDS.1190 | -
rxn01670_c0: Nicotinamide ribonucleotide phosphohydrolase | H2O + Nicotinamide ribonucleotide → Phosphate + N-Ribosylnicotinamide | cytosol_0 | 3.1.3.5 | Pseudomonas_E_sp._S8_bc07__testmultiplegenomes.RAST.CDS.6670 or Pseudomonas_E_sp._S8_bc07__testmultiplegenomes.RAST.CDS.3181 | -
rxn01671_c0: ATP:N-ribosylnicotinamide 5'-phosphotransferase | ATP + N-Ribosylnicotinamide → ADP + H+ + Nicotinamide ribonucleotide | cytosol_0 | 2.7.1.22 | Pseudomonas_E_sp._S8_bc07__testmultiplegenomes.RAST.CDS.853 | -
rxn01669_c0: Nicotinamide-D-ribonucleotide amidohydrolase | H2O + Nicotinamide ribonucleotide ⇌ NH3 + Nicotinate ribonucleotide | cytosol_0 | 3.5.1.42 | Pseudomonas_E_sp._S8_bc07__testmultiplegenomes.RAST.CDS.3138 or Pseudomonas_E_sp._S8_bc07__testmultiplegenomes.RAST.CDS.6275 | -
rxn02400_c0: Nicotinate D-ribonucleotide phosphohydrolase | H2O + Nicotinate ribonucleotide → Phosphate + Nicotinate D-ribonucleoside | cytosol_0 | 3.1.3.5 | Pseudomonas_E_sp._S8_bc07__testmultiplegenomes.RAST.CDS.3181 or Pseudomonas_E_sp._S8_bc07__testmultiplegenomes.RAST.CDS.6670 or (Pseudomonas_E_sp._S8_bc07__testmultiplegenomes.RAST.CDS.1741 or Pseudomonas_E_sp._S8_bc07__testmultiplegenomes.RAST.CDS.3181 or Pseudomonas_E_sp._S8_bc07__testmultiplegenomes.RAST.CDS.4809) | -
rxn02155_c0: ATP:nicotinamide-nucleotide adenylyltransferase | ATP + Nicotinate ribonucleotide ⇌ PPi + Deamido-NAD | cytosol_0 | 2.7.7.1, 2.7.7.18 | Pseudomonas_E_sp._S8_bc07__testmultiplegenomes.RAST.CDS.5360 or Pseudomonas_E_sp._S8_bc07__testmultiplegenomes.RAST.CDS.5359 | -
rxn00138_c0: deamido NAD plus ammonia ligase AMP forming | ATP + NH3 + Deamido-NAD → NAD + PPi + AMP + 2 H+ | cytosol_0 | 6.3.1.5, 6.3.5.1 | Pseudomonas_E_sp._S8_bc07__testmultiplegenomes.RAST.CDS.3836 | -
rxn01265_c0: Nicotinate D ribonucleotide diphosphate phosphoribosyltransferase | PPi + Nicotinate ribonucleotide ⇌ PRPP + Niacin | cytosol_0 | 2.4.2.11 | Pseudomonas_E_sp._S8_bc07__testmultiplegenomes.RAST.CDS.3835 | -
rxn02402_c0: Nicotinate nucleotide pyrophosphate phosphoribosyltransferase carboxylating | H+ + PRPP + Quinolinate → CO2 + PPi + Nicotinate ribonucleotide | cytosol_0 | 2.4.2.19 | Pseudomonas_E_sp._S8_bc07__testmultiplegenomes.RAST.CDS.3577 or Pseudomonas_E_sp._S8_bc07__testmultiplegenomes.RAST.CDS.3576 | -
rxn08981_c0: nicotinic acid mononucleotide pyrophosphorylase | H2O + ATP + PRPP + Niacin → ADP + Phosphate + PPi + H+ + Nicotinate ribonucleotide | cytosol_0 | 2.4.2.11, 6.3.4.21 | Pseudomonas_E_sp._S8_bc07__testmultiplegenomes.RAST.CDS.3835 | -
rxn00105_c0: ATP:nicotinamide-nucleotide adenylyltransferase | ATP + Nicotinamide ribonucleotide → NAD + PPi | cytosol_0 | 2.7.7.1, 2.7.7.18 | Pseudomonas_E_sp._S8_bc07__testmultiplegenomes.RAST.CDS.5359 or Pseudomonas_E_sp._S8_bc07__testmultiplegenomes.RAST.CDS.5360 | -
rxn00338_c0: L aspartate oxygen oxidoreductase | O2 + L-Aspartate → H2O2 + H+ + Iminoaspartate | cytosol_0 | 1.4.3.16 | Pseudomonas_E_sp._S8_bc07__testmultiplegenomes.RAST.CDS.2929 or Pseudomonas_E_sp._S8_bc07__testmultiplegenomes.RAST.CDS.2937 | -
rxn02988_c0: glycerone phosphate iminosuccinate alkyltransferase cyclizing | Glycerone-phosphate + Iminoaspartate → 2 H2O + Phosphate + Quinolinate | cytosol_0 | 2.5.1.72 | Pseudomonas_E_sp._S8_bc07__testmultiplegenomes.RAST.CDS.6065 | -